D-Glutamine and D-glutamate metabolism in Psychrobacter sp.
Subsystem of Psychrobacter_sp__S23_bc19__testmultiplegenomes_RAST_fbamodel_SEED_model (TheMEMOLab/SalmonMicrobialGenomeAtlas_SMGA), a genome-scale metabolic model of Psychrobacter sp.. It holds 3 reactions and 3 genes.
The model file names no subsystems; reactions are grouped by the subsystem or pathway that their identifiers have in BiGG, VMH, KEGG or MetaCyc, so a group may be only a fragment of its pathway.

reaction | equation | compartment | EC | gene rule | PMID
UDP-N-acetylmuramate:L-alanine ligase (ADP-forming) | ATP + L-Alanine + UDP-MurNAc => ADP + Phosphate + H+ + UDP-N-acetylmuramoyl-L-alanine | cytosol_0 | 6.3.2.8 | Psychrobacter_sp._S23_bc19__testmultiplegenomes.RAST.CDS.309 | -
UDP-N-acetylmuramoyl-L-alanine:D-glutamate ligase(ADP-forming) | ATP + D-Glutamate + UDP-N-acetylmuramoyl-L-alanine => ADP + Phosphate + H+ + UDP-N-acetylmuramoyl-L-alanyl-D-glutamate | cytosol_0 | 6.3.2.9 | Psychrobacter_sp._S23_bc19__testmultiplegenomes.RAST.CDS.3047 | -
glutamate racemase | L-Glutamate <=> D-Glutamate | cytosol_0 | 5.1.1.3 | Psychrobacter_sp._S23_bc19__testmultiplegenomes.RAST.CDS.43 | -

Genes: Psychrobacter_sp._S23_bc19__testmultiplegenomes.RAST.CDS.309, Psychrobacter_sp._S23_bc19__testmultiplegenomes.RAST.CDS.3047, Psychrobacter_sp._S23_bc19__testmultiplegenomes.RAST.CDS.43